A KEGG organism pathway
Organism: Marinobacter sp. MMG032 (Prokaryotes > Bacteria > other Gammaproteobacteria > Marinobacter)
Derived from the reference map by orthology, which does not show that the pathway is active here.
Only part of this genome's gene assignments is listed here.

Reactions
- sn-Glycerol 3-phosphate => 1-Acyl-sn-glycerol 3-phosphate. sn-Glycerol 3-phosphate + Acyl-CoA <=> 1-Acyl-sn-glycerol 3-phosphate + CoA (R00851, EC 2.3.1.15). Catalysed by glycerol-3-phosphate O-acyltransferase: plsB (ABNF92_05570).
- Glycerol => sn-Glycerol 3-phosphate. ATP + Glycerol <=> ADP + sn-Glycerol 3-phosphate (R00847, EC 2.7.1.30). Catalysed by glycerol kinase: glpK (ABNF92_05835).
- Acyl phosphate + sn-Glycerol 3-phosphate => 1-Acyl-sn-glycerol 3-phosphate. Acyl phosphate + sn-Glycerol 3-phosphate <=> 1-Acyl-sn-glycerol 3-phosphate + Orthophosphate (R12241, EC 2.3.1.275). Catalysed by acyl phosphate:glycerol-3-phosphate acyltransferase: plsY (ABNF92_07720).
- D-Glyceraldehyde <=> D-Glycerate. D-Glyceraldehyde + NAD+ + H2O <=> D-Glycerate + NADH + H+ (R01752, EC 1.2.1.3). Catalysed by aldehyde dehydrogenase (NAD+): ABNF92_09705.
- Acyl-[acyl-carrier protein] => Acyl phosphate. Acyl-[acyl-carrier protein] + Orthophosphate <=> Acyl phosphate + Acyl-carrier protein (R12240, EC 2.3.1.274). Catalysed by phosphate acyltransferase: plsX (ABNF92_18215).

This pathway is Glycerolipid metabolism - Marinobacter sp. MMG032.
KEGG pathway mamm00561
Class: Metabolism > Lipid metabolism
